iCTH665 (maranasgroup/iCTH669): Glycolysis / Gluconeogenesis
Organism: an organism or community that the file does not name
15 reactions and 22 genes.
The model file names no subsystems; reactions are grouped by the subsystem or pathway that their identifiers have in BiGG, VMH, KEGG or MetaCyc, so a group may be only a fragment of its pathway.

1. Fructose-bisphosphate aldolase, EC 4.1.2.13
   D fructose 1 6 bisphosphate c ⇌ Glycerone phosphate c + Glyceraldehyde3 phosphate c  (cytosol)
   Genes: GenBank_fructose__1,6__bisphosphate_aldolase,_class_II_Clo1313_1875 or GenBank_HpcH/HpaI_aldolase_Clo1313_0238

2. Triose-phosphate isomerase, EC 5.3.1.1
   Glyceraldehyde3 phosphate c ⇌ Glycerone phosphate c  (cytosol)
   Genes: GenBank_triosephosphate_isomerase_Clo1313_2093

3. Glyceraldehyde-3-phosphate dehydrogenase, EC 1.2.1.12, 1.2.1.59
   Glyceraldehyde3 phosphate c + NAD_c + Phosphate_c ⇌ 1 3 Bisphospho D glycerate c + H plus c + NADH_c  (cytosol)
   Genes: GenBank_glyceraldehyde__3__phosphate_dehydrogenase,_type_I_Clo1313_2095

4. Phosphoglycerate kinase, EC 2.7.2.3
   1 3 Bisphospho D glycerate c + ADP_c → 3 Phosphoglycerate c + ATP_c  (cytosol)
   Genes: GenBank_Phosphoglycerate_kinase_Clo1313_2094

5. Phosphoglycerate mutase, EC 5.4.2.1
   3 Phosphoglycerate c ⇌ 2 Phospho D glycerate c  (cytosol)
   Genes: GenBank_proposed_homoserine_kinase_Clo1313_0966 or GenBank_phosphoglycerate_mutase,_2,3__bisphosphoglycerate__independent_Clo1313_2092 or GenBank_metalloenzyme_domain_protein_Clo1313_2745

6. Enolase, EC 4.2.1.11
   2 Phospho D glycerate c ⇌ H2O_c + Phosphoenolpyruvate_c  (cytosol)
   Genes: GenBank_enolase_Clo1313_2090

7. Phosphoenolpyruvate carboxykinase (GTP), EC 4.1.1.32
   CO2_c + GDP_c + Phosphoenolpyruvate_c → GTP_c + Oxaloacetate_c  (cytosol)
   Genes: GenBank_Phosphoenolpyruvate_carboxykinase_GTP_Clo1313_0415

8. ATP:beta-D-glucose 6-phosphotransferase, EC 2.7.1.2
   D Glucose c + GTP_c → D glucose 6 phosphate c + GDP_c + H plus c  (cytosol)
   Genes: GenBank_glucokinase,_ROK_family_Clo1313_0489 or GenBank_ROK_family_protein_Clo1313_1831

9. Glucose-6-phosphate isomerase, EC 5.3.1.9
   D glucose 6 phosphate c ⇌ D fructose 6 phosphate c  (cytosol)
   Genes: GenBank_Glucose__6__phosphate_isomerase_Clo1313_2015

10. L-lactate dehydrogenase, EC 1.1.1.27
   H plus c + NADH_c + Pyruvate_c ⇌ L Lactate c + NAD_c  (cytosol)
   Genes: GenBank_L__lactate_dehydrogenase_Clo1313_1878 or GenBank_L__lactate_dehydrogenase_Clo1313_1160

11. Alcohol dehydrogenase (ethanol), NADPH-using, EC 1.1.1.1, 1.1.1.184, 1.1.1.2, 1.1.1.21, 1.1.1.71
   Acetaldehyde_c + H plus c + NADPH_c → Ethanol_c + NADP_c  (cytosol)
   Genes: GenBank_iron__containing_alcohol_dehydrogenase_Clo1313_1798

12. Glucose-1-phosphate adenylyltransferase, EC 2.7.7.27
   ATP_c + H plus c + Glucose 1 phosphate c → ADPglucose_c + PPi_c  (cytosol)
   Genes: GenBank_glucose__1__phosphate_adenylyltransferase_Clo1313_0717 or GenBank_glucose__1__phosphate_adenylyltransferase,_GlgD_subunit_Clo1313_0718 or GenBank_glucose__1__phosphate_cytidylyltransferase_Clo1313_0148

13. Glycogen synthase (ADPGlc), EC 2.4.1.21
   ADPglucose_c → ADP_c + H plus c + Glycogen_c  (cytosol)
   Genes: GenBank_glycogen/starch_synthase,_ADP__glucose_type_Clo1313_0974 or GenBank_glycogen/starch_synthase,_ADP__glucose_type_Clo1313_1947

14. Glycogen phosphorylase, EC 2.4.1.1
   Glycogen_c + Phosphate_c → Glucose 1 phosphate c  (cytosol)
   Genes: GenBank_alpha__glucan_phosphorylase_Clo1313_1867

15. ITP:oxaloacetate carboxy-lyase, EC 4.1.1.32
   ITP_c + Oxaloacetate_c ⇌ IDP_c + Phosphoenolpyruvate_c + CO2_c  (cytosol)
   Genes: GenBank_Phosphoenolpyruvate_carboxykinase_GTP_Clo1313_0415